Generated by homology with MetaCyc database (JunGeng/Microbiota-D3): pyruvate fermentation to acetate IV
Organism: Streptococcus thermophilus JIM 8232
3 reactions and 3 genes.

1. acetate kinase (ACETATEKIN-RXN), EC 2.7.2.1
   acetate + ATP ⇌ acetyl phosphate + ADP  (system)
   Genes: WP_014622001.1
   Rhea 11355; KEGG R00315

2. phosphate acetyltransferase;phosphotransacetylase (PHOSACETYLTRANS-RXN), EC 2.3.1.8
   acetyl-CoA + phosphate ⇌ acetyl phosphate + coenzyme A  (system)
   Genes: WP_011227420.1
   Rhea 19524; KEGG R00230

3. pyruvate formate-lyase;pyruvate formate lyase (PYRUVFORMLY-RXN), EC 2.3.1.54
   acetyl-CoA + formate ⇌ coenzyme A + pyruvate  (system)
   Genes: pflB [WP_011226473.1]
   Rhea 11847; KEGG R00212